metaCycRxns (SysBioChalmers/RAVEN): L-isoleucine biosynthesis II
Organism: an organism or community that the file does not name
8 reactions.

- 2-Oxoglutarate + L-Isoleucine ⇌ 3MOP + L-Glutamate. L-Isoleucine:2-oxoglutarate aminotransferase (EC 2.6.1.42), no gene assigned.
- Acetyl-CoA + Pyruvate + H2O → CoA + D-Citramalate + H+. rxn05109 (EC 2.3.1.182), no gene assigned.
- D-Citramalate ⇌ Citraconate + H2O. (R)-2-Methylmalate hydro-lyase (EC 4.2.1.35), no gene assigned.
- Citraconate + H2O → (2R,3S)-3-methylmalate. RXN-7744, no gene assigned.
- (2R,3S)-3-methylmalate + NAD → 2-Oxobutyrate + CO2 + NADH. RXN-7745, no gene assigned.
- 2-Oxobutyrate + H+ + Pyruvate → 2-Aceto-2-hydroxybutanoate + CO2. 2-aceto-2-hydroxy-butyrate synthase (EC 2.2.1.6), no gene assigned.
- 2-Aceto-2-hydroxybutanoate + NADH-P-OR-NOP + H+ → 2,3-Dihydroxy-3-methylvalerate + NAD(P)+. RXN-16062 (EC 1.1.1.383), no gene assigned.
- 2,3-Dihydroxy-3-methylvalerate → 3MOP + H2O. 2,3-Dihydroxy-3-methylvalerate dehydratase (EC 4.2.1.9), no gene assigned.